A KEGG organism pathway
Organism: Chlamydia trachomatis C/TW-3 (Prokaryotes > Bacteria > Chlamydiota > Chlamydia)
Genes are placed on KEGG's reference pathway by orthology. The organism may not use every step.

Reactions
  3-Methyl-2-oxobutanoic acid => L-Valine. L-Valine + H2O + NAD+ <=> 3-Methyl-2-oxobutanoic acid + Ammonia + NADH + H+ (R01434, EC 1.4.1.9). Catalysed by leucine dehydrogenase: CTW3_04340.
  (S)-3-Methyl-2-oxopentanoic acid => L-Isoleucine. L-Isoleucine + NAD+ + H2O <=> (S)-3-Methyl-2-oxopentanoic acid + Ammonia + NADH + H+ (R02196, EC 1.4.1.9). Catalysed by leucine dehydrogenase: CTW3_04340.
  L-Leucine <=> 4-Methyl-2-oxopentanoate. L-Leucine + H2O + NAD+ <=> 4-Methyl-2-oxopentanoate + Ammonia + NADH + H+ (R01088, EC 1.4.1.9). Catalysed by leucine dehydrogenase: CTW3_04340.

Name of this pathway: Valine, leucine and isoleucine biosynthesis - Chlamydia trachomatis C/TW-3
KEGG pathway ctct00290
Class: Metabolism > Amino acid metabolism
